Organism: Homo sapiens
Category: Metabolic

Reactions and transport
1. NADH + Dihydroxyacetone phosphate + Hydrogen Ion => NAD + Glycerol 3-phosphate; catalysed by Glycerol-3-phosphate dehydrogenase [NAD(+)], cytoplasmic (GPD1)
2. Docosadienoyl-CoA + Glycerol 3-phosphate => Coenzyme A + LPA(22:2(13Z,16Z)/0:0); catalysed by Glycerol-3-phosphate acyltransferase 1, mitochondrial (GPAM)
3. Nervonoyl-CoA + LPA(22:2(13Z,16Z)/0:0) => Coenzyme A + PA(22:2(13Z,16Z)/24:1(15Z)); catalysed by 1-acyl-sn-glycerol-3-phosphate acyltransferase alpha (AGPAT1)
4. Water + PA(22:2(13Z,16Z)/24:1(15Z)) => DG(22:2(13Z,16Z)/24:1(15Z)/0:0) + Phosphate; catalysed by Phosphatidate phosphatase LPIN1 (LPIN1)
5. alpha-Linolenoyl-CoA + DG(22:2(13Z,16Z)/24:1(15Z)/0:0) => Coenzyme A + TG(22:2(13Z,16Z)/24:1(15Z)/18:3(9Z,12Z,15Z)); catalysed by Diacylglycerol O-acyltransferase 1 (DGAT1)

Linked pathways
Glycolysis via Dihydroxyacetone phosphate

Proteins
Glycerol-3-phosphate acyltransferase 1, mitochondrial (GPAM, Q9HCL2); Glycerol-3-phosphate dehydrogenase [NAD(+)], cytoplasmic (GPD1, P21695); 1-acyl-sn-glycerol-3-phosphate acyltransferase alpha (AGPAT1, Q99943); Diacylglycerol O-acyltransferase 1 (DGAT1, O75907); Phosphatidate phosphatase LPIN1 (LPIN1, Q14693)

Metabolites
Coenzyme A; DG(22:2(13Z,16Z)/24:1(15Z)/0:0); Dihydroxyacetone phosphate; Docosadienoyl-CoA; Glycerol 3-phosphate; Hydrogen Ion; LPA(22:2(13Z,16Z)/0:0); NAD; NADH; Nervonoyl-CoA; PA(22:2(13Z,16Z)/24:1(15Z)); Phosphate; TG(22:2(13Z,16Z)/24:1(15Z)/18:3(9Z,12Z,15Z)); Water; alpha-Linolenoyl-CoA

Description
A triglyceride (TG, triacylglycerol, TAG, or triacylglyceride) is an ester derived from glycerol and three fatty acids. Triglycerides are the main constituents of body fat in humans and other animals, as well as vegetable fat. They are also present in the blood to enable the bidirectional transference of adipose fat and blood glucose from the liver, and are a major component of human skin oils. (Wikipedia) De novo biosynthesis of triglycerides is also known as the phosphatidic acid pathway, and it is mainly associated with the liver and adipose tissue. All membrane-localized enzymes are coloured dark green in the image. First, dihydroxyacetone phosphate (or glycerone phosphate) from glycolysis is used by the cytosolic enzyme glycerol-3-phosphate dehydrogenase [NAD(+)] to synthesize sn-glycerol 3-phosphate. Second, the mitochondrial outer membrane enzyme glycerol-3-phosphate acyltransferase esterifies an acyl-group to the sn-1 position of sn-glycerol 3-phosphate to form 1-acyl-sn-glycerol 3-phosphate (lysophosphatidic acid or LPA). The next three steps are localized to the endoplasmic reticulum membrane. The enzyme 1-acyl-sn-glycerol-3-phosphate acyltransferase converts LPA into phosphatidic acid (1,2-diacyl-sn-glycerol 3-phosphate) by esterifying an acyl-group to the sn-2 position of the glycerol backbone. Next, magnesium-dependent phosphatidate phosphatase catalyzes the conversion of phosphatidic acid into diacylglycerol. Last, the enzyme diacylglycerol O-acyltransferase synthesizes triacylglycerol from diacylglycerol and a fatty acyl-CoA.

References
PMID 18238778, PMID 21873652, PMID 16214399, PMID 8944226, PMID 24549054, PMID 7772607, PMID 14702039, PMID 17974005

Pathway: De Novo Triacylglycerol Biosynthesis TG(22:2(13Z,16Z)/24:1(15Z)/18:3(9Z,12Z,15Z)) (SMP0025105, PW025980)